One subsystem of AGORA2 Campylobacter fetus subsp fetus 006A 0073, a genome-scale metabolic model of Campylobacter fetus subsp fetus 006A 0073, version 2.01: 11 reactions and 9 genes.

1. 3-deoxy-D-arabino-heptulosonate 7-phosphate synthetase, EC 4.1.2.15
   D-Erythrose 4-phosphate + Water + Phosphoenolpyruvate -> 2-Dehydro-3-deoxy-D-arabino-heptonate 7-phosphate + hydrogenphosphate  (cytosol)
   Genes: unknown gene and AVZ35_RS03665 and unknown gene

2. 3-dehydroquinate synthase, EC 4.2.3.4
   2-Dehydro-3-deoxy-D-arabino-heptonate 7-phosphate -> 3-Dehydroquinate + hydrogenphosphate  (cytosol)
   Genes: AVZ35_RS03995

3. 3-dehydroquinate dehydratase, irreversible, EC 4.2.1.10
   3-Dehydroquinate -> 3-Dehydroshikimate + Water  (cytosol)
   Genes: AVZ35_RS00805

4. shikimate dehydrogenase, EC 1.1.1.25
   3-Dehydroshikimate + proton + Nicotinamide adenine dinucleotide phosphate - reduced <-> Nicotinamide adenine dinucleotide phosphate + Shikimate  (cytosol)
   Genes: AVZ35_RS07565

5. shikimate kinase, EC 2.7.1.71
   ATP + Shikimate -> ADP + proton + Shikimate 5-phosphate  (cytosol)
   Genes: AVZ35_RS08615

6. 3-phosphoshikimate 1-carboxyvinyltransferase, EC 2.5.1.19
   Phosphoenolpyruvate + Shikimate 5-phosphate <-> 5-O-(1-Carboxyvinyl)-3-phosphoshikimate + hydrogenphosphate  (cytosol)
   Genes: AVZ35_RS08235

7. chorismate synthase, EC 4.2.3.5
   5-O-(1-Carboxyvinyl)-3-phosphoshikimate -> chorismate + hydrogenphosphate  (cytosol)
   Genes: AVZ35_RS01690

8. chorismate mutase, EC 5.4.99.5
   chorismate -> Prephenate  (cytosol)

9. L-arogenate:2-oxoglutarate aminotransferase, EC 2.6.1.57
   L-Arogenate + Oxaloacetate <-> L-aspartate + Prephenate  (cytosol)
   Genes: AVZ35_RS06280

10. prephenate dehydratase, EC 4.2.1.51
   proton + Prephenate -> Carbon dioxide + Water + keto-phenylpyruvate  (cytosol)
   Genes: AVZ35_RS06275

11. Phenylalanine Transaminase, EC 2.6.1.1, 2.6.1.42, 2.6.1.5, 2.6.1.57, 2.6.1.58, 2.6.1.9
   2-Oxoglutarate + L-phenylalanine <-> L-glutamate + keto-phenylpyruvate  (cytosol)
   Genes: AVZ35_RS06280 and AVZ35_RS06280

Genes: AVZ35_RS01690, AVZ35_RS03665, AVZ35_RS03995, AVZ35_RS00805, AVZ35_RS06280, AVZ35_RS06275, AVZ35_RS08235, AVZ35_RS07565, AVZ35_RS08615

Subsystem: Phenylalanine metabolism